Pathway: Peroxisome - Streptomyces sp. RPA4-5
KEGG pathway srpa04146
Organism: Streptomyces sp. RPA4-5 (Prokaryotes > Bacteria > Actinomycetota > Streptomyces)
Derived from the reference map by orthology, which does not show that the pathway is active here.
Only part of this genome's gene assignments is listed here.
Class: Cellular Processes > Transport and catabolism

Peroxisomes are essential organelles that play a key role in redox signalling and lipid homeostasis. They contribute to many crucial metabolic processes such as fatty acid oxidation, biosynthesis of ether lipids and free radical detoxification. The biogenesis of peroxisomes starts with the early peroxins PEX3, PEX16 and PEX19 and proceeds via several steps. The import of membrane proteins into peroxisomes needs PEX19 for recognition, targeting and insertion via docking at PEX3. Matrix proteins in the cytosol are recognized by peroxisomal targeting signals (PTS) and transported to the docking complex at the peroxisomal membrane. Peroxisomes' deficiencies lead to severe and often fatal inherited peroxisomal disorders (PD). PDs are usually classified in two groups. The first group is disorders of peroxisome biogenesis which include Zellweger syndrome, and the second group is single peroxisomal enzyme deficiencies.

[Genes]
- HEP86_07640: isocitrate dehydrogenase [K00031; EC 1.1.1.42]
- HEP86_33625: D-amino-acid oxidase [K00273; EC 1.4.3.3]
- HEP86_15320: hydroxymethylglutaryl-CoA lyase [K01640; EC 4.1.3.4]
- HEP86_06075: long-chain-fatty-acid---CoA ligase [K01897; EC 6.2.1.3]
- HEP86_06715: long-chain-fatty-acid---CoA ligase [K01897; EC 6.2.1.3]
- HEP86_09590: long-chain-fatty-acid---CoA ligase [K01897; EC 6.2.1.3]
- HEP86_11860: long-chain-fatty-acid---CoA ligase [K01897; EC 6.2.1.3]
- HEP86_14255: long-chain-fatty-acid---CoA ligase [K01897; EC 6.2.1.3]
- HEP86_15645: long-chain-fatty-acid---CoA ligase [K01897; EC 6.2.1.3]
- HEP86_18670: long-chain-fatty-acid---CoA ligase [K01897; EC 6.2.1.3]
- HEP86_31675: long-chain-fatty-acid---CoA ligase [K01897; EC 6.2.1.3]
- HEP86_33225: long-chain-fatty-acid---CoA ligase [K01897; EC 6.2.1.3]
- HEP86_34190: long-chain-fatty-acid---CoA ligase [K01897; EC 6.2.1.3]
- nudC (HEP86_26760): NAD(+) diphosphatase [K03426; EC 3.6.1.22]
- HEP86_26175: catalase [K03781; EC 1.11.1.6]
- HEP86_26905: catalase [K03781; EC 1.11.1.6]
- HEP86_31900: catalase [K03781; EC 1.11.1.6]
- HEP86_14615: superoxide dismutase [K04564; EC 1.15.1.1]
